One subsystem of allOutput (diCenzo-GC/S_meliloti_pSymA_swapping), a genome-scale metabolic model of an organism or community that the file does not name: 25 reactions and 26 genes.
The model file names no subsystems; reactions are grouped by the subsystem or pathway that their identifiers have in BiGG, VMH, KEGG or MetaCyc, so a group may be only a fragment of its pathway.

1. L-Alanine:3-oxopropanoate aminotransferase, EC 2.6.1.18
   L-Alanine + 3-Oxo-2-methylpropanoate <-> Pyruvate + 3-Aminoisobutanoate  (cytosol)
   Genes: Annotated_BL225C.CDS.10195 or Annotated_BL225C.CDS.9362

2. L-Alanine:3-oxopropanoate aminotransferase, EC 2.6.1.18
   L-Alanine + 3-Oxo-2-methylpropanoate <-> Pyruvate + L-3-Amino-isobutyrate  (cytosol)
   Genes: Annotated_BL225C.CDS.10195 or Annotated_BL225C.CDS.9362

3. 2 Methyl 3 oxopropanoyl CoA CoA carbonylmutase, EC 5.4.99.2
   L-methylmalonyl-CoA <-> Succinyl-CoA  (cytosol)
   Genes: Annotated_BL225C.CDS.13485

4. Propanoyl-CoA:acetyl-CoA C-acyltransferase, EC 2.3.1.16, 2.3.1.9
   Acetyl-CoA + Propionyl-CoA <-> CoA + 2-Methylacetoacetyl-CoA  (cytosol)
   Genes: Annotated_BL225C.CDS.8577 or Annotated_BL225C.CDS.7301 or Annotated_BL225C.CDS.7643

5. (2S,3S)-3-hydroxy-2-methylbutanoyl-CoA:NAD+ oxidoreductase, EC 1.1.1.178, 1.1.1.35
   NAD + 2-methyl-3-hydroxy-butyryl-CoA <-> NADH + H+ + 2-Methylacetoacetyl-CoA  (cytosol)
   Genes: (Annotated_BL225C.CDS.9206 or Annotated_BL225C.CDS.7300) and Annotated_BL225C.CDS.7300

6. L-Leucine:2-oxoglutarate aminotransferase, EC 2.6.1.42, 2.6.1.6, 2.6.1.67
   2-Oxoglutarate + L-Leucine <-> L-Glutamate + 4MOP  (cytosol)
   Genes: Annotated_BL225C.CDS.636 or Annotated_BL225C.CDS.10462

7. L-Valine:2-oxoglutarate aminotransferase, EC 2.6.1.42, 2.6.1.6
   2-Oxoglutarate + L-Valine <-> L-Glutamate + 3-Methyl-2-oxobutanoate  (cytosol)
   Genes: Annotated_BL225C.CDS.636 or Annotated_BL225C.CDS.10462

8. L-Isoleucine:2-oxoglutarate aminotransferase, EC 2.6.1.42
   2-Oxoglutarate + L-Isoleucine <-> L-Glutamate + 3MOP  (cytosol)
   Genes: Annotated_BL225C.CDS.636 or Annotated_BL225C.CDS.10462

9. rxn07434, EC 1.2.4.4
   TPP + H+ + 3MOP -> CO2 + 2-Methyl-1-hydroxybutyl-TPP  (cytosol)
   Genes: Annotated_BL225C.CDS.9895

10. rxn07435, EC 1.2.4.4
   Lipoamide + 2-Methyl-1-hydroxybutyl-TPP <-> TPP + S-(2-Methylbutanoyl)-dihydrolipoamide-E  (cytosol)
   Genes: Annotated_BL225C.CDS.9895

11. rxn07430, EC 1.2.4.4
   TPP + H+ + 3-Methyl-2-oxobutanoate -> CO2 + 2-Methyl-1-hydroxypropyl-TPP  (cytosol)
   Genes: Annotated_BL225C.CDS.9895

12. rxn07431, EC 1.2.4.4
   Lipoamide + 2-Methyl-1-hydroxypropyl-TPP <-> TPP + S-(2-Methylpropionyl)-dihydrolipoamide  (cytosol)
   Genes: Annotated_BL225C.CDS.9895

13. rxn07432, EC 1.2.4.4
   TPP + H+ + 4MOP -> CO2 + 3-Methyl-1-hydroxybutyl-TPP  (cytosol)
   Genes: Annotated_BL225C.CDS.9895

14. rxn07433, EC 1.2.4.4
   Lipoamide + 3-Methyl-1-hydroxybutyl-TPP <-> TPP + S-(3-Methylbutanoyl)-dihydrolipoamide-E  (cytosol)
   Genes: Annotated_BL225C.CDS.9895

15. 3-methylbutanoyl-CoA:enzyme N6-(dihydrolipoyl)lysine, EC 2.3.1.168
   Dihydrolipoamide + Isovaleryl-CoA <-> CoA + S-(3-Methylbutanoyl)-dihydrolipoamide-E  (cytosol)
   Genes: Annotated_BL225C.CDS.9897 or Annotated_BL225C.CDS.13354

16. 2-methylpropanoyl-CoA:enzyme N6-(dihydrolipoyl)lysine, EC 2.3.1.168
   Dihydrolipoamide + Isobutyryl-CoA <-> CoA + S-(2-Methylpropionyl)-dihydrolipoamide  (cytosol)
   Genes: Annotated_BL225C.CDS.9897 or Annotated_BL225C.CDS.13354

17. (S)-2-methylbutanoyl-CoA:enzyme N6-(dihydrolipoyl)lysine, EC 2.3.1.168
   Dihydrolipoamide + 2-Methylbutyryl-CoA <-> CoA + S-(2-Methylbutanoyl)-dihydrolipoamide-E  (cytosol)
   Genes: Annotated_BL225C.CDS.9897 or Annotated_BL225C.CDS.13354

18. Propanoyl-CoA:carbon-dioxide ligase (ADP-forming), EC 6.4.1.3
   ATP + H2CO3 + Propionyl-CoA -> H+ + Phosphate + ADP + D-methylmalonyl-CoA  (cytosol)
   Genes: Annotated_BL225C.CDS.13487 and Annotated_BL225C.CDS.13486

19. 2 Methyl 3 oxopropanoyl CoA 2 epimerase, EC 5.1.99.1
   L-methylmalonyl-CoA <-> D-methylmalonyl-CoA  (cytosol)
   Genes: Annotated_BL225C.CDS.8048

20. (S)-3-Hydroxy-3-methylglutaryl-CoA hydro-lyase, EC 4.2.1.18
   HMG-CoA <-> H2O + 3-Methylglutaconyl-CoA  (cytosol)
   Genes: Annotated_BL225C.CDS.12683

21. 3-Methylcrotonoyl-CoA:carbon-dioxide ligase (ADP-forming), EC 6.4.1.4
   ATP + H2CO3 + Dimethylacryloyl-CoA <-> H+ + Phosphate + ADP + 3-Methylglutaconyl-CoA  (cytosol)
   Genes: Annotated_BL225C.CDS.12685 and Annotated_BL225C.CDS.12687

22. 3-Methylbutanoyl-CoA:(acceptor) 2,3-oxidoreductase, EC 1.3.8.4, 1.3.99.10, 1.3.99.3
   FAD + Isovaleryl-CoA -> FADH2 + Dimethylacryloyl-CoA  (cytosol)
   Genes: Annotated_BL225C.CDS.12688

23. (2S,3S)-3-Hydroxy-2-methylbutanoyl-CoA hydro-liase, EC 4.2.1.17
   2-methyl-3-hydroxy-butyryl-CoA <-> H2O + Tiglyl-CoA  (cytosol)
   Genes: Annotated_BL225C.CDS.13490 or ((Annotated_BL225C.CDS.10955))

24. (S)-3-Hydroxyisobutyryl-CoA hydro-lyase, EC 4.2.1.17
   H2O + Methacrylyl-CoA <-> (S)-3-Hydroxyisobutyryl-CoA  (cytosol)
   Genes: (Annotated_BL225C.CDS.13395 or Annotated_BL225C.CDS.8012 or Annotated_BL225C.CDS.9238 or Annotated_BL225C.CDS.7633) or ((Annotated_BL225C.CDS.10955))

25. (S)-3-Hydroxyisobutyryl-CoA hydrolase, EC 3.1.2.4
   H2O + (S)-3-Hydroxyisobutyryl-CoA -> CoA + H+ + 3-Hydroxyisobutyrate  (cytosol)
   Genes: Annotated_BL225C.CDS.13490

Genes: Annotated_BL225C.CDS.10195, Annotated_BL225C.CDS.9362, Annotated_BL225C.CDS.13485, Annotated_BL225C.CDS.8577, Annotated_BL225C.CDS.7301, Annotated_BL225C.CDS.7643, Annotated_BL225C.CDS.636, Annotated_BL225C.CDS.10462, Annotated_BL225C.CDS.13487, Annotated_BL225C.CDS.13486, Annotated_BL225C.CDS.12683, Annotated_BL225C.CDS.9897, Annotated_BL225C.CDS.13354, Annotated_BL225C.CDS.8048, Annotated_BL225C.CDS.12688, Annotated_BL225C.CDS.12685, Annotated_BL225C.CDS.12687, Annotated_BL225C.CDS.9206, Annotated_BL225C.CDS.7300, Annotated_BL225C.CDS.13490, Annotated_BL225C.CDS.10955, Annotated_BL225C.CDS.13395, Annotated_BL225C.CDS.8012, Annotated_BL225C.CDS.9238, Annotated_BL225C.CDS.7633, Annotated_BL225C.CDS.9895

Subsystem: Valine, leucine and isoleucine degradation